A KEGG organism pathway
Organism: Streptococcus agalactiae SA20 (Prokaryotes > Bacteria > Bacilli > Streptococcus)
Projected from a reference pathway through KEGG orthologs, so not all of it need apply to this organism.

Reactions:
* Acetyl-CoA <=> Acetoacetyl-CoA. 2 Acetyl-CoA <=> CoA + Acetoacetyl-CoA (R00238, EC 2.3.1.9). Catalysed by acetyl-CoA C-acetyltransferase: atoB (SaSA20_0453).
* Acetoacetyl-CoA + Acetyl-CoA => (S)-3-Hydroxy-3-methylglutaryl-CoA. (S)-3-Hydroxy-3-methylglutaryl-CoA + CoA <=> Acetyl-CoA + H2O + Acetoacetyl-CoA (R01978, EC 2.3.3.10). Catalysed by hydroxymethylglutaryl-CoA synthase: SaSA20_1061.
* Pyruvate => Acetyl-CoA. Acetyl-CoA + Formate <=> CoA + Pyruvate (R00212, EC 2.3.1.54). Catalysed by formate C-acetyltransferase: SaSA20_1435.
* Pyruvate => (S)-2-Acetolactate. (S)-2-Acetolactate + CO2 <=> 2 Pyruvate (R00226, EC 2.2.1.6). Catalysed by acetolactate synthase I/II/III large subunit: SaSA20_1011.
* (S)-2-Acetolactate => (R)-Acetoin. (S)-2-Acetolactate <=> (R)-Acetoin + CO2 (R02948, EC 4.1.1.5). Catalysed by acetolactate decarboxylase: budA (SaSA20_1010).
* (R)-Acetoin <=> (R,R)-Butane-2,3-diol. (R,R)-Butane-2,3-diol + NAD+ <=> (R)-Acetoin + NADH + H+ (R02946, EC 1.1.1.4). Catalysed by meso-butanediol dehydrogenase / (S,S)-butanediol dehydrogenase / diacetyl reductase: SaSA20_0508.
* Diacetyl => (R)-Acetoin. (R)-Acetoin + NAD+ <=> Diacetyl + NADH + H+ (R02855, EC 1.1.1.303). Catalysed by meso-butanediol dehydrogenase / (S,S)-butanediol dehydrogenase / diacetyl reductase: SaSA20_0508.
* Diacetyl => (S)-Acetoin. Diacetyl + NADH + H+ <=> (S)-Acetoin + NAD+ (R09078, EC 1.1.1.304). Catalysed by meso-butanediol dehydrogenase / (S,S)-butanediol dehydrogenase / diacetyl reductase: SaSA20_0508.
* (S)-Acetoin <=> (S,S)-Butane-2,3-diol. (S,S)-Butane-2,3-diol + NAD+ <=> (S)-Acetoin + NADH + H+ (R03707, EC 1.1.1.76). Catalysed by meso-butanediol dehydrogenase / (S,S)-butanediol dehydrogenase / diacetyl reductase: SaSA20_0508.
* Butanal => Butanoyl-CoA. Butanal + CoA + NAD+ <=> Butanoyl-CoA + NADH + H+ (R01172, EC 1.2.1.10). Catalysed by acetaldehyde dehydrogenase / alcohol dehydrogenase: SaSA20_0053.
* meso-2,3-Butanediol <=> (R)-Acetoin. meso-2,3-Butanediol + NAD+ <=> (R)-Acetoin + NADH + H+ (R10505, EC 1.1.1.-). Catalysed by meso-butanediol dehydrogenase / (S,S)-butanediol dehydrogenase / diacetyl reductase: SaSA20_0508.

The pathway described above: Butanoate metabolism - Streptococcus agalactiae SA20
KEGG pathway sags00650
Class: Metabolism > Carbohydrate metabolism
